Nicotinate and nicotinamide metabolism - Synechocystis sp. LKSZ1
KEGG pathway syns00760
Organism: Synechocystis sp. LKSZ1 (Prokaryotes > Bacteria > Cyanobacteriota > Synechocystis)
Genes are placed on KEGG's reference pathway by orthology. The organism may not use every step.
Only part of this genome's gene assignments is listed here.
Class: Metabolism > Metabolism of cofactors and vitamins

[Reactions]
  L-Aspartate => Iminoaspartate. L-Aspartate + Oxygen <=> Iminoaspartate + Hydrogen peroxide (R00481, EC 1.4.3.16). Catalysed by L-aspartate oxidase: nadB (OLK001_23670).
  Iminoaspartate => Quinolinate. Quinolinate + 2 H2O + Orthophosphate <=> Iminoaspartate + Glycerone phosphate (R04292, EC 2.5.1.72). Catalysed by quinolinate synthase: nadA (OLK001_31360).
  Nicotinate D-ribonucleotide <=> Nicotinate. Nicotinate D-ribonucleotide + Diphosphate + ADP + Orthophosphate <=> Nicotinate + 5-Phospho-alpha-D-ribose 1-diphosphate + ATP + H2O + H+ (R01724, EC 6.3.4.21). Catalysed by nicotinate phosphoribosyltransferase: OLK001_28820.
  Nicotinate D-ribonucleotide => Nicotinate D-ribonucleoside. Nicotinate D-ribonucleotide + H2O <=> Nicotinate D-ribonucleoside + Orthophosphate (R03346, EC 3.1.3.5). Catalysed by 5'/3'-nucleotidase: OLK001_00660; 5'-nucleotidase / UDP-sugar diphosphatase: OLK001_11460.
  NAD+ <=> NADP+. NADPH + NAD+ + H+ <=> NADP+ + NADH + H+ (R13176, EC 7.1.1.1). Catalysed by proton-translocating NAD(P)+ transhydrogenase subunit beta: pntB (OLK001_20730).
  Nicotinamide D-ribonucleotide => Nicotinamide-beta-riboside. Nicotinamide D-ribonucleotide + H2O <=> Nicotinamide-beta-riboside + Orthophosphate (R02323, EC 3.1.3.5). Catalysed by 5'/3'-nucleotidase: OLK001_00660; 5'-nucleotidase / UDP-sugar diphosphatase: OLK001_11460.
